Ribosome biogenesis in eukaryotes - Mannheimia haemolytica D174
KEGG pathway mhao03008
Organism: Mannheimia haemolytica D174 (Prokaryotes > Bacteria > other Gammaproteobacteria > Mannheimia)
Genes are placed on KEGG's reference pathway by orthology. The organism may not use every step.
Class: Genetic Information Processing > Translation

Ribosomes are the cellular factories responsible for making proteins. In eukaryotes, ribosome biogenesis involves the production and correct assembly of four rRNAs and about 80 ribosomal proteins. It requires hundreds of factors not present in the mature particle. In the absence of these proteins, ribosome biogenesis is stalled and cell growth is terminated even under optimal growth conditions. The primary pre-rRNA transcript is assembled into the 90S pre-ribosome, which contains both 40S and 60S assembly factors. Within this complex, the pre-rRNA is cleaved. pre-60S ribosomes are subjected to several sequential processing steps in the nucleoplasm involving numerous assembly intermediates before it is exported to the cytoplasm and matured into the 60S ribosomal subunit. The pre-40S ribosome is matured to the small ribosomal subunit in the cytoplasm by cleavage.

## Genes
* rnc (J451_03060): ribonuclease III [K03685; EC 3.1.26.3]
* J451_04120: oligoribonuclease [K13288; EC 3.1.-.-]
